halo_metacycmodel_50 (Halo-GEM): L-glutamine biosynthesis III
Organism: an organism that the file does not name
6 reactions and 9 genes.

1. phosphoenolpyruvate carboxylase (PEPCARBOX-RXN), EC 4.1.1.31
   hydrogencarbonate + phosphoenolpyruvate → oxaloacetate + phosphate  (system)
   Genes: g0270

2. citrate synthase (CITSYN-RXN), EC 2.3.3.16, 2.3.3.1
   acetyl-CoA + oxaloacetate + H2O → citrate + CoA + H+  (system)
   Genes: g3026

3. citrate hydro-lyase;citrate dehydratase;citrate hydro-lyase (cis-aconitate-forming);aconitase;aconitate hydratase;Cytoplasmic aconitate hydratase (ACONITATEDEHYDR-RXN)
   citrate ⇌ cis-aconitate + H2O  (system)
   Genes: g1296 or g1297 or g3230 or g3688 or g3689

4. D-threo-isocitrate hydro-lyase (cis-aconitate-forming);aconitate hydratase;aconitase (ACONITATEHYDR-RXN)
   cis-aconitate + H2O ⇌ D-threo-isocitrate  (system)
   Genes: g1297 or g3689

5. isocitrate dehydrogenase;NAD+-dependent isocitrate dehydrogenase (ISOCITRATE-DEHYDROGENASE-NAD+-RXN), EC 1.1.1.286, 1.1.1.41
   NAD+ + D-threo-isocitrate → 2-oxoglutarate + CO2 + NADH  (system)
   Genes: g1020

6. isocitrate dehydrogenase;NADP-dependent isocitrate dehydrogenase;NADP+-dependent isocitrate dehydrogenase (ISOCITDEH-RXN), EC 1.1.1.42
   NADP+ + D-threo-isocitrate ⇌ 2-oxoglutarate + CO2 + NADPH  (system)
   Genes: g3080

Genes: g1020, g3026, g1297, g3689, g1296, g3230, g3688, g3080, g0270